acAMD-5_SEED_model (celawson87/reverseEcology): Peptidoglycan biosynthesis
Organism: an organism or community that the file does not name
6 reactions and 5 genes.
The model file names no subsystems; reactions are grouped by the subsystem or pathway that their identifiers have in BiGG, VMH, KEGG or MetaCyc, so a group may be only a fragment of its pathway.

1. Undecaprenyl-diphosphate phosphohydrolase (rxn03901_c0), EC 3.6.1.27
   Bactoprenyl diphosphate + H2O => H+ + Phosphate + Undecaprenylphosphate  (cytosol_0)
   Genes: acAMD-5_CDS_1105

2. UDPMurAc(oyl-L-Ala-D-gamma-Glu-L-Lys-D-Ala-D-Ala):undecaprenyl- (rxn03904_c0), EC 2.7.8.13
   UDP-N-acetylmuramoyl-L-alanyl-D-glutamyl-6-carboxy-L-lysyl-D-alanyl- D-alanine + Undecaprenylphosphate <=> Undecaprenyl-diphospho-N-acetylmuramoyl-L-alanyl-D-glutamyl-meso-2-6-diaminopimeloyl-D-alanyl-D-alanine + UMP  (cytosol_0)
   Genes: acAMD-5_CDS_224

3. UDPMurAc(oyl-L-Ala-D-gamma-Glu-L-Lys-D-Ala-D-Ala):undecaprenyl- (rxn03903_c0), EC 2.7.8.13
   UDPMurAc(oyl-L-Ala-D-gamma-Glu-L-Lys-D-Ala-D-Ala) + Undecaprenylphosphate <=> UMP + MurAc(oyl-L-Ala-D-gamma-Glu-L-Lys-D-Ala-D-Ala)-diphospho- undecaprenol  (cytosol_0)
   Genes: acAMD-5_CDS_224

4. UDP-N-acetylglucosamine-N-acetylmuramyl-(pentapeptide)pyrophosphoryl-undecaprenol N-acetylglucosamine transferase (rxn03933_c0), EC 2.4.1.227
   MurAc(oyl-L-Ala-D-gamma-Glu-L-Lys-D-Ala-D-Ala)-diphospho- undecaprenol + UDP-N-acetylglucosamine <=> UDP + Undecaprenyl-diphospho-N-acetylmuramoyl-(N-acetylglucosamine)-L-alanyl-gamma-D-glutamyl-L-lysyl-D-alanyl-D-alanine  (cytosol_0)
   Genes: acAMD-5_CDS_228

5. Undecaprenyl-diphospho-N-acetylmuramoyl-(N-acetylglucosamine)- (rxn03407_c0), EC 6.3.1.2
   ATP + NH3 + Undecaprenyl-diphospho-N-acetylmuramoyl-(N-acetylglucosamine)-L-alanyl-gamma-D-glutamyl-L-lysyl-D-alanyl-D-alanine => H+ + Phosphate + Undecaprenyl-diphospho-N-acetylmuramoyl-(N-acetylglucosamine)-L-alanyl-D-isoglutaminyl-L-lysyl-D-alanyl-D-alanine + ADP  (cytosol_0)
   Genes: acAMD-5_CDS_104 or acAMD-5_CDS_120

6. UDP-N-acetylglucosamine-N-acetylmuramyl-(pentapeptide)pyrophosphoryl-undecaprenol N-acetylglucosamine transferase (rxn03408_c0), EC 2.4.1.227
   Undecaprenyl-diphospho-N-acetylmuramoyl-L-alanyl-D-glutamyl-meso-2-6-diaminopimeloyl-D-alanyl-D-alanine + UDP-N-acetylglucosamine <=> UDP + Undecaprenyl-diphospho-N-acetylmuramoyl--N-acetylglucosamine-L-ala-D-glu-meso-2-6-diaminopimeloyl-D-ala-D-ala  (cytosol_0)
   Genes: acAMD-5_CDS_228

Genes: acAMD-5_CDS_104, acAMD-5_CDS_120, acAMD-5_CDS_1105, acAMD-5_CDS_228, acAMD-5_CDS_224